One subsystem of 87883.148 (emmamglass/ProbioticsAndWomensHealth), a genome-scale metabolic model of Burkholderia multivorans: 38 reactions and 80 genes.
The model file names no subsystems; reactions are grouped by the subsystem or pathway that their identifiers have in BiGG, VMH, KEGG or MetaCyc, so a group may be only a fragment of its pathway.
Identifiers like bmu:Bmul_4823 are KEGG genes, often of other species, which seem to stand in for this genome's matching genes.

- Choline + 2 Reducedferredoxin + O2 + 2 H+ <=> Betaine aldehyde + 2 Oxidizedferredoxin + 2 H2O in the cytosol. choline,reduced-ferredoxin:oxygen oxidoreductase (EC 1.14.15.7), encoded by bmu:Bmul_4823 or llp:GH975_07490 or rca:Rcas_3791 or ssal:SPISAL_05370.
- H2O + NAD + Betaine aldehyde <=> BET + NADH + 2 H+ in the cytosol. Betaine-Aldehyde Dehydrogenase (EC 1.2.1.8), encoded by bmul:NP80_5000 or azc:AZC_1184 or bmul:NP80_4616 or bmul:NP80_3536.
- H2O + NADP + Betaine aldehyde <=> NADPH + 2 H+ + BET in the cytosol. P-Cumic Alcohol:Nadp+ Oxidoreductase (EC 1.2.1.8), encoded by bmul:NP80_5000 or azc:AZC_1184 or bmul:NP80_4616 or bmul:NP80_3536.
- L-Allothreonine <=> Glycine + Acetaldehyde in the cytosol. Rxn0-5234.M.Chlamyexp.L-Allo-Threonine (EC 4.1.2.48, 4.1.2.49, 4.1.2.5), encoded by bmul:NP80_3231.
- L-Threonine <=> Glycine + Acetaldehyde in the cytosol. Threonine Aldolase (EC 4.1.2.5), encoded by bmul:NP80_3231.
- L-Glutamate + Glyoxalate <=> 2-Oxoglutarate + Glycine in the cytosol. Glycine Transaminase (EC 2.6.1.4, 2.6.1.44), encoded by pgp:CUJ91_02895 or melm:C7H73_00375.
- O2 + 2-Oxoglutarate + Ectoine => 5-Hydroxyectoine + CO2 + Succinate in the cytosol. rxn07840 (EC 1.14.11.-, 1.14.11.55), encoded by pmes:FX988_00649 or ppsl:BJP27_01520.
- 2-Oxoglutarate + phosphoserine <=> L-Glutamate + 3-Phosphonooxypyruvate in the cytosol. 3Php Transaminase (EC 2.6.1.52), encoded by bmul:NP80_1143.
- L-Glutamate + L-Aspartate4-semialdehyde <=> 2-Oxoglutarate + L-2,4-Diaminobutyrate in the cytosol. L-2,4-diaminobutyrate:2-oxoglutarate 4-aminotransferase (EC 2.6.1.-, 2.6.1.76), encoded by bmul:NP80_5356 or mmob:F6R98_00885.
- H2O + (2S)-2-acetamido-4-aminobutanoate <=> L-2,4-Diaminobutyrate + Acetate in the cytosol. N2-acetyl-L-2,4-diaminobutanoate amidohydrolase (EC 3.5.1.-, 3.5.1.125), encoded by bmul:NP80_5359 or daa:AKL17_0185 or pve:UC34_18660.
- 3-Phosphoglycerate + NAD <=> 3-Phosphonooxypyruvate + NADH + H+ in the cytosol. Phosphoglycerate Dehydrogenase (EC 1.1.1.95), encoded by bmj:BMULJ_00101 or bmul:NP80_4829 or bxe:Bxe_B1744.
- Glyoxalate + L-Serine <=> Glycine + Hydroxypyruvate in the cytosol. Serine--Glyoxylate Aminotransferase (EC 2.6.1.45), encoded by pgp:CUJ91_02895 or melm:C7H73_00375.
- L-Serine + Tetrahydrofolate <=> H2O + Glycine + 5-10-Methylenetetrahydrofolate in the cytosol. 5,10-Methylenetetrahydrofolate:glycine hydroxymethyltransferase (EC 2.1.2.1), encoded by bmul:NP80_3241 or bmj:BMULJ_00657 or aji:C0Z10_10315 or bmul:NP80_4991.
- Glycine + H+ + Lipoylprotein <=> S-Aminomethyldihydrolipoylprotein + CO2 in the cytosol. Glycine-Cleavage Complex (Lipoylprotein), Mitochondrial (EC 1.4.4.2), encoded by bmul:NP80_269.
- Tetrahydrofolate + S-Aminomethyldihydrolipoylprotein <=> NH3 + 5-10-Methylenetetrahydrofolate + Dihydrolipolprotein in the cytosol. S-Aminomethyldihydrolipoylprotein:(6S)-Tetrahydrofolate Aminomethyltransferase (Ammonia-Forming) (EC 2.1.2.10), encoded by bmk:DM80_1549 or noh:G5V57_22960 or age:AA314_08926.
- Dihydrolipolprotein + NAD <=> Lipoylprotein + NADH + H+ in the cytosol. dihydrolipoylprotein:NAD+ oxidoreductase (EC 1.8.1.4), encoded by bmul:NP80_4655 or paa:Paes_1439 or bmul:NP80_2253 or bmul:NP80_1589.
- Acetyl-CoA + Glycine <=> CoA + L-2-Amino-acetoacetate in the cytosol. Acetyl-Coa:Glycine C-Acetyltransferase (EC 2.3.1.29), encoded by bmul:NP80_3397.
- NAD + L-Threonine <=> L-2-Amino-acetoacetate + NADH + H+ in the cytosol. L-Threonine:NAD+ oxidoreductase (EC 1.1.1.103), encoded by ges:VT84_34200 or bmul:NP80_3398.
- NADP + Glycerate <=> Hydroxypyruvate + NADPH + H+ in the cytosol. D-Glycerate Dehydrogenase (EC 1.1.1.79, 1.1.1.81), encoded by bmul:NP80_3081 or bmu:Bmul_2200 or bmul:NP80_1806 or ros:CTJ15_05200.
- NAD + Glycerate <=> NADH + H+ + Hydroxypyruvate in the cytosol. D-Glycerate Dehydrogenase (EC 1.1.1.26, 1.1.1.29, 1.1.1.81), encoded by bmul:NP80_3081 or bmu:Bmul_2200 or bmul:NP80_1806 or ros:CTJ15_05200.
- Pyruvate + L-Serine <=> L-Alanine + Hydroxypyruvate in the cytosol. Serine--Pyruvate Aminotransferase (EC 2.6.1.51), encoded by pgp:CUJ91_02895 or melm:C7H73_00375.
- L-Homoserine + ATP => O-Phospho-L-homoserine + ADP + H+ in the cytosol. ATP:L-homoserine O-phosphotransferase (EC 2.7.1.39), encoded by bmu:Bmul_4878 or bsca:BBSC_0607 or this:HZT40_22850.
- H2O + O-Phospho-L-homoserine => Phosphate + L-Threonine in the cytosol. O-Phospho-L-homoserine phospho-lyase (adding water) (EC 4.2.3.1, 4.2.99.2), encoded by camp:CFT03427_1061 or bmul:NP80_1913.
- L-Threonine => NH3 + 2-Oxobutyrate in the cytosol. L-serine dehydratase (EC 4.3.1.19), encoded by bmj:BMULJ_02699 or bmul:NP80_5362 or bct:GEM_4188 or scl:sce3847 or bmul:NP80_2011.
- phosphoserine + H2O => Phosphate + L-Serine in the cytosol. L-O-Phosphoserine phosphohydrolase (EC 3.1.3.3), encoded by ave:Arcve_1074 or bmul:NP80_1842.
- L-Serine + Indoleglycerol phosphate <=> H2O + L-Tryptophan + Glyceraldehyde3-phosphate in the cytosol. Tryptophan Synthase (EC 4.2.1.20), encoded by bmul:NP80_3948 or bmu:Bmul_4622.
- L-Serine => NH3 + Pyruvate in the cytosol. L-Serine Ammonia-Lyase (EC 4.2.1.13, 4.3.1.17, 4.3.1.19), encoded by bmk:DM80_4894 or bmj:BMULJ_02699 or bmul:NP80_5362 or bct:GEM_4188 or bmul:NP80_267 or scl:sce3847 or bmul:NP80_2011.
- L-Serine + CDP-diacylglycerol <=> CMP + H+ + ps_BS in the cytosol. Cdp-Diacylglycerol:L-Serine 3-Phosphatidyltransferase (EC 2.7.8.8), encoded by bmj:BMULJ_02247.
- D-Serine => NH3 + Pyruvate in the cytosol. D-Serine Ammonia-Lyase (EC 4.3.1.18), encoded by bmul:NP80_2875.
- N-gamma-Acetyldiaminobutyrate <=> Ectoine + H2O in the cytosol. Ectoine hydro-lyase (EC 4.2.1.108), encoded by bmul:NP80_4525.
- Ectoine + H2O <=> (2S)-2-acetamido-4-aminobutanoate in the cytosol. R09800 (EC 3.5.4.44), encoded by keb:GXN75_13265 or bmul:NP80_5360 or htq:FRZ44_35360 or rel:REMIM1_PC00148.
- NAD + L-Homoserine <=> NADH + H+ + L-Aspartate4-semialdehyde in the cytosol. Homoserine Dehydrogenase (EC 1.1.1.3), encoded by bmul:NP80_1914.
- 4-Phospho-L-aspartate + NADPH + H+ <=> L-Aspartate4-semialdehyde + NADP + Phosphate in the cytosol. Aspartate-Semialdehyde Dehydrogenase (EC 1.2.1.11), encoded by kci:CKCE_0405 or bmul:NP80_3942.
- H2O + NAD + L-Aspartate4-semialdehyde => NADH + L-Aspartate + 2 H+ in the cytosol. L-Aspartate-4-semialdehyde:NAD+ oxidoreductase (EC 1.2.1.-, 1.2.1.M5), encoded by bmul:NP80_5357.
- ATP + L-Aspartate <=> ADP + 4-Phospho-L-aspartate in the cytosol. Aspartate Kinase (EC 2.7.2.4), encoded by bmj:BMULJ_02048.
- NADP + L-Homoserine <=> NADPH + H+ + L-Aspartate4-semialdehyde in the cytosol. Homoserine Dehydrogenase (EC 1.1.1.3), encoded by bmul:NP80_1914.
- Creatine + H2O => Urea + Sarcosine in the cytosol. Creatine amidinohydrolase (EC 3.5.3.3), encoded by djj:COP05_06865.
- Sarcosine + H2O + O2 => H2O2 + Glycine + Formaldehyde in the cytosol. SARCOX-RXN (EC 1.5.3.1), encoded by tce:A3L02_04425 or kbs:EPA93_32195 or bmj:BMULJ_05013 or bmul:NP80_5214 or sti:Sthe_2218 or bmul:NP80_5029 or gah:GAH_01958 or bmul:NP80_5028 or bmul:NP80_3660 or bcen:DM39_5457.

Subsystem: Glycine, serine and threonine metabolism